One subsystem of bg11-EX_photon_e:95.61-ethylene_28Context_Model (extrevaro/e-merlin), a genome-scale metabolic model of an organism or community that the file does not name: 23 reactions and 2 genes.
The model file names no subsystems; reactions are grouped by the subsystem or pathway that their identifiers have in BiGG, VMH, KEGG or MetaCyc, so a group may be only a fragment of its pathway.

- UDPgalactose + 1,2-Diacyl-sn-glycerol (dihexadecanoyl, n-C16:0) => H+ + 1,2-Diacyl-3-beta-D-galactosyl-sn-glycerol (n-C16) + UDP C9H11N2O12P2 in the cytosol. UDPgalactose 1,2-diacylglycerol 3-beta-D-galactosyltransferase (n-C16 0), encoded by SGL_RS09310.
- UDPgalactose + 1,2-Diacyl-3-beta-D-galactosyl-sn-glycerol (n-C16) => Digalactosyl-diacylglycerol(n-C16) + UDP C9H11N2O12P2 in the cytosol. Digalactosyldiacylglycerol synthase (n-C16 0), encoded by SGL_RS09310.
- UDPgalactose + 1,2-Diacyl-sn-glycerol (dihexadec-9-enoyl, n-C16:1) => H+ + UDP C9H11N2O12P2 + 1,2-Diacyl-3-beta-D-galactosyl-sn-glycerol (n-C16 1) in the cytosol. UDPgalactose 1,2-diacylglycerol 3-beta-D-galactosyltransferase (n-C16 1), encoded by SGL_RS09310.
- UDPgalactose + 1,2-Diacyl-3-beta-D-galactosyl-sn-glycerol (n-C16 1) => Digalactosyl-diacylglycerol(n-C16 1) + UDP C9H11N2O12P2 in the cytosol. Digalactosyldiacylglycerol synthase (n-C16 1), encoded by SGL_RS09310.
- UDPgalactose + 1,2-Diacyl-sn-glycerol (dioctadecanoyl, n-C18:0) => H+ + 1,2-Diacyl-3-beta-D-galactosyl-sn-glycerol (n-C18 0) + UDP C9H11N2O12P2 in the cytosol. UDPgalactose 1,2-diacylglycerol 3-beta-D-galactosyltransferase (n-C18 0), encoded by SGL_RS09310.
- 1,2-Diacyl-3-beta-D-galactosyl-sn-glycerol (n-C18 0) + UDPgalactose => Digalactosyl-diacylglycerol(n-C18 0) + UDP C9H11N2O12P2 in the cytosol. Digalactosyldiacylglycerol synthase (n-C18 0), encoded by SGL_RS09310.
- UDPgalactose + 1,2-Diacyl-sn-glycerol (dioctadec-11-enoyl, n-C18:1) => H+ + 1,2-Diacyl-3-beta-D-galactosyl-sn-glycerol (n-C18 1) + UDP C9H11N2O12P2 in the cytosol. UDPgalactose 1,2-diacylglycerol 3-beta-D-galactosyltransferase (n-C18 1), encoded by SGL_RS09310.
- 1,2-Diacyl-3-beta-D-galactosyl-sn-glycerol (n-C18 1) + UDPgalactose => Digalactosyl-diacylglycerol(n-C18 1) + UDP C9H11N2O12P2 in the cytosol. Digalactosyldiacylglycerol synthase (n-C18 1), encoded by SGL_RS09310.
- H2O + 1,2-dioctadec-9-enoyl-sn-glycerol 3-phosphate => Phosphate + 1,2-Diacyl-sn-glycerol (dioctadec-9-enoyl, n-C18 1) in the cytosol. Phosphatidate phosphatase (n-C18 1), encoded by SGL_RS14980.
- UDPgalactose + 1,2-Diacyl-sn-glycerol (dioctadec-9-enoyl, n-C18 1) => H+ + 1,2-Diacyl-3-beta-D-galactosyl-sn-glycerol (n-C18 1) + UDP C9H11N2O12P2 in the cytosol. UDPgalactose 1,2-diacylglycerol 3-beta-D-galactosyltransferase (n-C18 1), encoded by SGL_RS09310.
- 1,2-Diacyl-3-beta-D-galactosyl-sn-glycerol (n-C18 1) + UDPgalactose => Digalactosyl-diacylglycerol(n-C18 1) + UDP C9H11N2O12P2 in the cytosol. Digalactosyldiacylglycerol synthase (n-C18 1), encoded by SGL_RS09310.
- H2O + 1,2-dioctadec-9-12-dienoyl-sn-glycerol 3-phosphate => Phosphate + 1,2-Diacyl-sn-glycerol (dioctadec-9-12-dienoyl, n-C18 2) in the cytosol. Phosphatidate phosphatase (n-C18 2), encoded by SGL_RS14980.
- UDPgalactose + 1,2-Diacyl-sn-glycerol (dioctadec-9-12-dienoyl, n-C18 2) => H+ + 1,2-Diacyl-3-beta-D-galactosyl-sn-glycerol (n-C18 2) + UDP C9H11N2O12P2 in the cytosol. UDPgalactose 1,2-diacylglycerol 3-beta-D-galactosyltransferase (n-C18 2), encoded by SGL_RS09310.
- 1,2-Diacyl-3-beta-D-galactosyl-sn-glycerol (n-C18 2) + UDPgalactose => Digalactosyl-diacylglycerol(n-C18 2) + UDP C9H11N2O12P2 in the cytosol. Digalactosyldiacylglycerol synthase (n-C18 2), encoded by SGL_RS09310.
- H2O + 1,2-dioctadec-6-9-12-trienoyl-sn-glycerol 3-phosphate => Phosphate + 1,2-Diacyl-sn-glycerol (dioctadec-6-9-12-trienoyl, n-C18 3) in the cytosol. Phosphatidate phosphatase (n-C18 3), encoded by SGL_RS14980.
- UDPgalactose + 1,2-Diacyl-sn-glycerol (dioctadec-6-9-12-trienoyl, n-C18 3) => H+ + 1,2-Diacyl-3-beta-D-galactosyl-sn-glycerol (n-C18 3) + UDP C9H11N2O12P2 in the cytosol. UDPgalactose 1,2-diacylglycerol 3-beta-D-galactosyltransferase (n-C18 3), encoded by SGL_RS09310.
- 1,2-Diacyl-3-beta-D-galactosyl-sn-glycerol (n-C18 3) + UDPgalactose => Digalactosyl-diacylglycerol(n-C18 3) + UDP C9H11N2O12P2 in the cytosol. Digalactosyldiacylglycerol synthase (n-C18 3), encoded by SGL_RS09310.
- H2O + 1,2-dioctadec-9-12-15-trienoyl-sn-glycerol 3-phosphate => Phosphate + 1,2-Diacyl-sn-glycerol (dioctadec-9-12-15-trienoyl, n-C18 3) in the cytosol. Phosphatidate phosphatase (n-C18 3), encoded by SGL_RS14980.
- UDPgalactose + 1,2-Diacyl-sn-glycerol (dioctadec-9-12-15-trienoyl, n-C18 3) => H+ + 1,2-Diacyl-3-beta-D-galactosyl-sn-glycerol (n-C18 3) + UDP C9H11N2O12P2 in the cytosol. UDPgalactose 1,2-diacylglycerol 3-beta-D-galactosyltransferase (n-C18 3), encoded by SGL_RS09310.
- 1,2-Diacyl-3-beta-D-galactosyl-sn-glycerol (n-C18 3) + UDPgalactose => Digalactosyl-diacylglycerol(n-C18 3) + UDP C9H11N2O12P2 in the cytosol. Digalactosyldiacylglycerol synthase (n-C18 3), encoded by SGL_RS09310.
- H2O + 1,2-dioctadec-6-9-12-15-tetraenoyl-sn-glycerol 3-phosphate => Phosphate + 1,2-Diacyl-sn-glycerol (dioctadec-6-9-12-15-tetraenoyl, n-C18 4) in the cytosol. Phosphatidate phosphatase (n-C18 4), encoded by SGL_RS14980.
- UDPgalactose + 1,2-Diacyl-sn-glycerol (dioctadec-6-9-12-15-tetraenoyl, n-C18 4) => H+ + 1,2-Diacyl-3-beta-D-galactosyl-sn-glycerol (n-C18 4) + UDP C9H11N2O12P2 in the cytosol. UDPgalactose 1,2-diacylglycerol 3-beta-D-galactosyltransferase (n-C18 4), encoded by SGL_RS09310.
- 1,2-Diacyl-3-beta-D-galactosyl-sn-glycerol (n-C18 4) + UDPgalactose => Digalactosyl-diacylglycerol(n-C18 4) + UDP C9H11N2O12P2 in the cytosol. Digalactosyldiacylglycerol synthase (n-C18 4), encoded by SGL_RS09310.

Genes: SGL_RS09310, SGL_RS14980

Subsystem: Galactolipids metabolism